Drug metabolism - cytochrome P450 in Helicobacter pylori BM012A
Subsystem of 1407462.3 (emmamglass/PATHGENN), a genome-scale metabolic model of Helicobacter pylori BM012A. It holds 3 reactions and 1 gene.
The model file names no subsystems; reactions are grouped by the subsystem or pathway that their identifiers have in BiGG, VMH, KEGG or MetaCyc, so a group may be only a fragment of its pathway.
Gene identifiers with a prefix, such as hya:HY04AAS1_1631, appear to be sequence matches in KEGG and can belong to other species.

1. 2-phenyl-1,3-propanediol monocarbamate:NAD+ oxidoreductase (rxn11834_c), EC 1.1.1.1
   2-Phenyl-1,3-propanediol monocarbamate + NAD ⇌ 3-Carbamoyl-2-phenylpropionaldehyde + NADH + H+  (cytosol)
   Genes: hya:HY04AAS1_1631

2. 4-hydroxy-5-phenyltetrahydro-1,3-oxazin-2-one:NAD+ oxidoreductase (rxn11838_c), EC 1.1.1.1
   4-Hydroxy-5-phenyltetrahydro-1,3-oxazin-2-one + NAD → 5-Phenyl-1,3-oxazinane-2,4-dione + NADH + H+  (cytosol)
   Genes: hya:HY04AAS1_1631

3. alcophosphamide:NAD+ oxidoreductase (rxn11809_c), EC 1.1.1.1
   Aldophosphamide + NADH + H+ ⇌ Alcophosphamide + NAD  (cytosol)
   Genes: hya:HY04AAS1_1631